EMBL GEMs Corynebacterium jeikeium FDAARGOS 328: Redox Metabolism
Organism: Corynebacterium jeikeium FDAARGOS 328
8 reactions and 8 genes.
The model file names no subsystems; reactions are grouped by the subsystem or pathway that their identifiers have in BiGG, VMH, KEGG or MetaCyc, so a group may be only a fragment of its pathway.

1. Aldehyde dehydrogenase  formaldehyde  NAD, EC 1.2.1.46
   Formaldehyde + H2O + NAD+ -> Formate + 2 H+ + NADH  (cytosol)
   Genes: WP_049170748.1

2. FORMCOAL
   ATP + CoA + Formate -> AMP + Formyl-CoA + Diphosphate  (cytosol)

3. Formyl coa hydrolase, EC 3.1.2.10
   Formyl-CoA + H2O -> CoA + Formate + H+  (cytosol)
   Genes: WP_049193681.1

4. BMNMSHS
   Mycothiol (reduced) + Bimane -> 2 H+ + Bimane conjugated mycothiol (mtb)  (cytosol)

5. Cys-1D-myo-inositol 2-deoxy-D-glucopyranoside synthase
   ATP + L-Cysteine + 1D-myo-inositol 2-deoxy-D-glucopyranoside -> AMP + 2 H+ + Diphosphate + Cys-1D-myo-inositol 2-deoxy-D-glucopyranoside  (cytosol)
   Genes: WP_070604591.1

6. CYTBD2
   2 H+ [cytosol] + Menaquinol 8 [cytosol] + 0.5 O2 [cytosol] -> H2O [cytosol] + Menaquinone 8 [cytosol] + 2 H+ [extracellular space]
   Genes: WP_070546859.1 and WP_083280629.1 and WP_088611730.1 and WP_088611731.1

7. MYCTR
   NADP+ + 2 Mycothiol (reduced) <-> H+ + NADPH + Mycothiol (oxidized - dimer)  (cytosol)
   Genes: WP_088611511.1

8. MYCTR2
   Oxidized glutathione + 2 Mycothiol (reduced) <-> 2 Reduced glutathione + Mycothiol (oxidized - dimer)  (cytosol)
   Genes: WP_088611511.1

Genes: WP_049170748.1, WP_070604591.1, WP_070546859.1, WP_083280629.1, WP_088611730.1, WP_088611731.1, WP_049193681.1, WP_088611511.1